Metabolic pathways - Pseudoalteromonas piratica (part 4 of 8)
KEGG pathway pseo01100
Organism: Pseudoalteromonas piratica (Prokaryotes > Bacteria > other Gammaproteobacteria > Pseudoalteromonas)
Projected from a reference pathway through KEGG orthologs, so not all of it need apply to this organism.

Hydroxyproline degradation, trans-4-hydroxy-L-proline => 2-oxoglutarate (module M00948, complete in this genome):
Step 4: 2,5-Dioxopentanoate <=> 2-Oxoglutarate. 2,5-Dioxopentanoate + NADP+ + H2O <=> 2-Oxoglutarate + NADPH + H+ (R00264, EC 1.2.1.26). Catalysed by 2,5-dioxopentanoate dehydrogenase: OM33_13460.

UDP-MurNAc biosynthesis, anhMurNAc => UDP-MurNAc (module M00996, complete in this genome):
Step 1: 1,6-Anhydro-N-acetyl-beta-muramate <=> N-Acetylmuramic acid 6-phosphate. ATP + 1,6-Anhydro-N-acetyl-beta-muramate + H2O <=> ADP + N-Acetylmuramic acid 6-phosphate (R12755, EC 2.7.1.170). Catalysed by anhydro-N-acetylmuramic acid kinase: OM33_15405.
Step 2: N-Acetylmuramic acid 6-phosphate <=> N-Acetylmuramate. N-Acetylmuramic acid 6-phosphate + H2O <=> N-Acetylmuramate + Orthophosphate (R11785, EC 3.1.3.105). Catalysed by N-acetyl-D-muramate 6-phosphate phosphatase: OM33_10605.
Step 3: N-Acetylmuramate <=> N-Acetylmuramic acid alpha-1-phosphate. N-Acetylmuramate + ATP <=> N-Acetylmuramic acid alpha-1-phosphate + ADP (R11024, EC 2.7.1.221). Catalysed by N-acetylmuramate 1-kinase: OM33_06215.
Step 4: N-Acetylmuramic acid alpha-1-phosphate <=> UDP-N-acetylmuramate. N-Acetylmuramic acid alpha-1-phosphate + UTP <=> UDP-N-acetylmuramate + Diphosphate (R11025, EC 2.7.7.99). Catalysed by N-acetyl-alpha-D-muramate 1-phosphate uridylyltransferase: OM33_06220.

Serine biosynthesis, glycerate-3P => serine (module M00020, complete in this genome):
Step 1: 3-Phospho-D-glycerate <=> 3-Phosphonooxypyruvate. 3-Phospho-D-glycerate + NAD+ <=> 3-Phosphonooxypyruvate + NADH + H+ (R01513, EC 1.1.1.95). Catalysed by D-3-phosphoglycerate dehydrogenase / 2-oxoglutarate reductase: OM33_14605.
Step 2: 3-Phosphonooxypyruvate <=> O-Phospho-L-serine. O-Phospho-L-serine + 2-Oxoglutarate <=> 3-Phosphonooxypyruvate + L-Glutamate (R04173, EC 2.6.1.52). Catalysed by phosphoserine aminotransferase: OM33_10620.
Step 3: O-Phospho-L-serine <=> L-Serine. O-Phospho-L-serine + H2O <=> L-Serine + Orthophosphate (R00582, EC 3.1.3.3). Catalysed by phosphoserine phosphatase: OM33_14620.

Proline biosynthesis, glutamate => proline (module M00015, complete in this genome):
Step 1: L-Glutamate <=> L-Glutamyl 5-phosphate. ATP + L-Glutamate <=> ADP + L-Glutamyl 5-phosphate (R00239, EC 2.7.2.11). Catalysed by glutamate 5-kinase: OM33_05935, OM33_21850.
Step 2: L-Glutamyl 5-phosphate <=> L-Glutamate 5-semialdehyde. L-Glutamate 5-semialdehyde + Orthophosphate + NADP+ <=> L-Glutamyl 5-phosphate + NADPH + H+ (R03313, EC 1.2.1.41). Catalysed by glutamate-5-semialdehyde dehydrogenase: OM33_05940.
Step 3: L-Glutamate 5-semialdehyde <=> (S)-1-Pyrroline-5-carboxylate. L-Glutamate 5-semialdehyde <=> (S)-1-Pyrroline-5-carboxylate + H2O (R03314). Non-enzymatic.
Step 4: (S)-1-Pyrroline-5-carboxylate <=> L-Proline. L-Proline + NADP+ <=> (S)-1-Pyrroline-5-carboxylate + NADPH + H+ (R01251, EC 1.5.1.2). Catalysed by pyrroline-5-carboxylate reductase: OM33_13770.

Betaine biosynthesis, choline => betaine (module M00555, complete in this genome):
Step 1: Choline <=> Betaine aldehyde. Choline + Acceptor <=> Betaine aldehyde + Reduced acceptor (R01025, EC 1.1.99.1). Catalysed by choline dehydrogenase: OM33_19485.
Step 2: Betaine aldehyde <=> Betaine. Betaine aldehyde + NAD+ + H2O <=> Betaine + NADH + 2 H+ (R02565, EC 1.2.1.8). Catalysed by betaine-aldehyde dehydrogenase: OM33_19480. Alternatively: Betaine aldehyde + NADP+ + H2O <=> Betaine + NADPH + 2 H+ (R02566, EC 1.2.1.8). Catalysed by betaine-aldehyde dehydrogenase: OM33_19480.

Phosphatidylethanolamine (PE) biosynthesis, PA => PS => PE (module M00093, complete in this genome):
Step 1: Phosphatidate <=> CDP-diacylglycerol. CTP + Phosphatidate <=> Diphosphate + CDP-diacylglycerol (R01799, EC 2.7.7.41). Catalysed by phosphatidate cytidylyltransferase: OM33_12800.
Step 2: CDP-diacylglycerol <=> Phosphatidylserine. CDP-diacylglycerol + L-Serine <=> CMP + Phosphatidylserine (R01800, EC 2.7.8.8). Catalysed by CDP-diacylglycerol---serine O-phosphatidyltransferase: pssA (OM33_10400).
Step 3: Phosphatidylserine <=> Phosphatidylethanolamine. Phosphatidylserine <=> Phosphatidylethanolamine + CO2 (R02055, EC 4.1.1.65). Catalysed by phosphatidylserine decarboxylase: OM33_05315.

Arginine biosynthesis, ornithine => arginine (module M00844, complete in this genome):
Step 1: Carbamoyl phosphate + L-Ornithine <=> L-Citrulline. Carbamoyl phosphate + L-Ornithine <=> Orthophosphate + L-Citrulline (R01398, EC 2.1.3.3). Catalysed by ornithine carbamoyltransferase: OM33_06480.
Step 2: L-Citrulline + L-Aspartate <=> N-(L-Arginino)succinate. ATP + L-Citrulline + L-Aspartate <=> AMP + Diphosphate + N-(L-Arginino)succinate (R01954, EC 6.3.4.5). Catalysed by argininosuccinate synthase: OM33_06485.
Step 3: N-(L-Arginino)succinate <=> L-Arginine + Fumarate. N-(L-Arginino)succinate <=> Fumarate + L-Arginine (R01086, EC 4.3.2.1). Catalysed by argininosuccinate lyase / amino-acid N-acetyltransferase: OM33_06490.

GDP-6-deoxy-Tal biosynthesis, GDP-Man => GDP-6-deoxy-Tal (module M01019, complete in this genome):
Step 1: GDP-mannose <=> GDP-4-dehydro-6-deoxy-D-mannose. GDP-mannose <=> GDP-4-dehydro-6-deoxy-D-mannose + H2O (R00888, EC 4.2.1.47). Catalysed by GDPmannose 4,6-dehydratase: OM33_05160.
Step 2: GDP-4-dehydro-6-deoxy-D-mannose <=> GDP-6-deoxy-D-talose. GDP-6-deoxy-D-talose + NAD+ <=> GDP-4-dehydro-6-deoxy-D-mannose + NADH + H+ (R03396, EC 1.1.1.135). Catalysed by GDP-6-deoxy-D-talose 4-dehydrogenase: OM33_05165. Alternatively: GDP-6-deoxy-D-talose + NADP+ <=> GDP-4-dehydro-6-deoxy-D-mannose + NADPH + H+ (R03398, EC 1.1.1.135). Catalysed by GDP-6-deoxy-D-talose 4-dehydrogenase: OM33_05165.

Cysteine biosynthesis, serine => cysteine (module M00021, complete in this genome):
Step 1: L-Serine <=> O-Acetyl-L-serine. L-Serine + Acetyl-CoA <=> O-Acetyl-L-serine + CoA (R00586, EC 2.3.1.30). Catalysed by serine O-acetyltransferase: cysE (OM33_14715).
Step 2: O-Acetyl-L-serine + Hydrogen sulfide <=> L-Cysteine. O-Acetyl-L-serine + Hydrogen sulfide <=> L-Cysteine + Acetate (R00897, EC 2.5.1.47). Catalysed by cysteine synthase: OM33_11580.

Glutathione biosynthesis, glutamate => glutathione (module M00118, complete in this genome):
Step 1: L-Glutamate <=> gamma-L-Glutamyl-L-cysteine. ATP + L-Glutamate + L-Cysteine <=> ADP + Orthophosphate + gamma-L-Glutamyl-L-cysteine (R00894, EC 6.3.2.2). Catalysed by glutamate---cysteine ligase: OM33_07575.
Step 2: gamma-L-Glutamyl-L-cysteine <=> Glutathione. ATP + gamma-L-Glutamyl-L-cysteine + Glycine <=> ADP + Orthophosphate + Glutathione (R00497, EC 6.3.2.3). Catalysed by glutathione synthase: OM33_13735.

Phosphate acetyltransferase-acetate kinase pathway, acetyl-CoA => acetate (module M00579, complete in this genome):
Step 1: Acetyl-CoA <=> Acetyl phosphate. Acetyl-CoA + Orthophosphate <=> CoA + Acetyl phosphate (R00230, EC 2.3.1.8). Catalysed by phosphate acetyltransferase: OM33_09690.
Step 2: Acetyl phosphate <=> Acetate. ATP + Acetate <=> ADP + Acetyl phosphate (R00315, EC 2.7.2.1). Catalysed by acetate kinase: OM33_09695.

Proline degradation, proline => glutamate (module M00970, complete in this genome):
Step 1: L-Proline <=> (S)-1-Pyrroline-5-carboxylate. L-Proline + Quinone <=> (S)-1-Pyrroline-5-carboxylate + Hydroquinone (R01253, EC 1.5.5.2). Catalysed by RHH-type transcriptional regulator, proline utilization regulon repressor / proline dehydrogenase / delta 1-pyrroline-5-carboxylate dehydrogenase: putA (OM33_05725).
Step 2: (S)-1-Pyrroline-5-carboxylate <=> L-Glutamate 5-semialdehyde. L-Glutamate 5-semialdehyde <=> (S)-1-Pyrroline-5-carboxylate + H2O (R03314). Non-enzymatic.
Step 3: L-Glutamate 5-semialdehyde <=> L-Glutamate. L-Glutamate 5-semialdehyde + NADP+ + H2O <=> L-Glutamate + NADPH + H+ (R13148, EC 1.2.1.88). Catalysed by RHH-type transcriptional regulator, proline utilization regulon repressor / proline dehydrogenase / delta 1-pyrroline-5-carboxylate dehydrogenase: putA.

UDP-GlcA/GalA biosynthesis, UDP-Glc => UDP-GlcA => UDP-GalA (module M00999, complete in this genome):
Step 1: UDP-glucose <=> UDP-glucuronate. UDP-glucose + H2O + 2 NAD+ <=> UDP-glucuronate + 2 NADH + 2 H+ (R00286, EC 1.1.1.22). Catalysed by UDPglucose 6-dehydrogenase: OM33_09900, OM33_18220.
Step 2: UDP-glucuronate <=> UDP-D-galacturonate (R01385, EC 5.1.3.6). Catalysed by UDP-glucuronate 4-epimerase: OM33_18225.

UDP-ManNAcA biosynthesis, UDP-GlcNAc => UDP-ManNAcA (module M01014, complete in this genome):
Step 1: UDP-N-acetyl-alpha-D-glucosamine <=> UDP-N-acetyl-D-mannosamine (R00420, EC 5.1.3.14). Catalysed by UDP-N-acetylglucosamine 2-epimerase (non-hydrolysing): OM33_05090.
Step 2: UDP-N-acetyl-D-mannosamine <=> UDP-N-acetyl-D-mannosaminouronate. UDP-N-acetyl-D-mannosamine + 2 NAD+ + H2O <=> UDP-N-acetyl-D-mannosaminouronate + 2 NADH + 2 H+ (R03317, EC 1.1.1.336). Catalysed by UDP-N-acetyl-D-mannosaminuronic acid dehydrogenase: OM33_05085.

Reductive pentose phosphate cycle (Calvin cycle) (module M00165, partly present):
Step 1: CO2 + D-Ribulose 1,5-bisphosphate <=> 3-Phospho-D-glycerate. Reaction R00024. No gene is listed for this step.
Step 2: 3-Phospho-D-glycerate <=> 3-Phospho-D-glyceroyl phosphate. Reaction R01512 (OM33_05795), as in step 7 of module M00001.
Step 3: 3-Phospho-D-glyceroyl phosphate <=> D-Glyceraldehyde 3-phosphate. Reaction R01061 (gapA, OM33_11480), as in step 6 of module M00001.
Step 4: D-Glyceraldehyde 3-phosphate <=> Glycerone phosphate. Reaction R01015 (OM33_08345), as in step 5 of module M00001.
Step 5: D-Glyceraldehyde 3-phosphate + Glycerone phosphate <=> D-Fructose 1,6-bisphosphate. Reaction R01068 (OM33_05800), as in step 4 of module M00001.
Step 6: D-Fructose 1,6-bisphosphate <=> D-Fructose 6-phosphate. Reaction R00762 (OM33_00360), as in step 8 of module M00003.
Step 7: D-Fructose 6-phosphate + D-Glyceraldehyde 3-phosphate <=> D-Erythrose 4-phosphate + D-Xylulose 5-phosphate. Reaction R01067 (OM33_05760), as in step 8 of module M00004.
Step 8: D-Erythrose 4-phosphate + Glycerone phosphate <=> Sedoheptulose 1,7-bisphosphate. Sedoheptulose 1,7-bisphosphate <=> Glycerone phosphate + D-Erythrose 4-phosphate (R01829, EC 4.1.2.13). Catalysed by fructose-bisphosphate aldolase, class II: OM33_05800.
Step 9: From the product of step 7: D-Erythrose 4-phosphate + D-Fructose 6-phosphate <=> Sedoheptulose 7-phosphate + D-Glyceraldehyde 3-phosphate. Reaction R08575 (OM33_06705), as in step 7 of module M00004.
Step 10: From the product of step 8: Sedoheptulose 1,7-bisphosphate <=> Sedoheptulose 7-phosphate. Reaction R01845. No gene is listed for this step.
Step 11: Sedoheptulose 7-phosphate + D-Glyceraldehyde 3-phosphate <=> D-Ribose 5-phosphate + D-Xylulose 5-phosphate. Reaction R01641 (OM33_05760), as in step 6 of module M00004.
Step 12: D-Ribose 5-phosphate <=> D-Ribulose 5-phosphate. Reaction R01056 (OM33_14600), as in step 5 of module M00004.
Step 13: From the product of step 11: D-Xylulose 5-phosphate <=> D-Ribulose 5-phosphate. Reaction R01529 (OM33_01400), as in step 4 of module M00004.
Step 14: D-Ribulose 5-phosphate <=> D-Ribulose 1,5-bisphosphate. ATP + D-Ribulose 5-phosphate <=> ADP + D-Ribulose 1,5-bisphosphate (R01523, EC 2.7.1.19). Catalysed by phosphoribulokinase: OM33_05350.

Methionine salvage pathway (module M00034, partly present):
Step 1: L-Methionine <=> S-Adenosyl-L-methionine. Orthophosphate + Diphosphate + S-Adenosyl-L-methionine <=> ATP + L-Methionine + H2O (R00177, EC 2.5.1.6). Catalysed by S-adenosylmethionine synthetase: OM33_05755, OM33_18200.
Step 2: S-Adenosyl-L-methionine <=> S-Adenosylmethioninamine. Reaction R00178 (OM33_01355), as in step 3 of module M00133.
Step 3: S-Adenosylmethioninamine <=> 5'-Methylthioadenosine. Reaction R01920 (OM33_02630), as in step 4 of module M00133.
Step 4: 5'-Methylthioadenosine <=> 5-Methylthio-D-ribose. 5'-Methylthioadenosine + H2O <=> Adenine + 5-Methylthio-D-ribose (R01401, EC 3.2.2.9). Catalysed by adenosylhomocysteine nucleosidase: OM33_13265.
Step 5: 5-Methylthio-D-ribose <=> S-Methyl-5-thio-D-ribose 1-phosphate. ATP + 5-Methylthio-D-ribose <=> ADP + S-Methyl-5-thio-D-ribose 1-phosphate (R04143, EC 2.7.1.100). Catalysed by 5-methylthioribose kinase: OM33_15830.
  Alternative to steps 4-5: 5'-Methylthioadenosine <=> S-Methyl-5-thio-D-ribose 1-phosphate. 5'-Methylthioadenosine + Orthophosphate <=> Adenine + S-Methyl-5-thio-D-ribose 1-phosphate (R01402, EC 2.4.2.28). Catalysed by purine-nucleoside/S-methyl-5'-thioadenosine phosphorylase / adenosine deaminase: OM33_07560.
Step 6: S-Methyl-5-thio-D-ribose 1-phosphate <=> S-Methyl-5-thio-D-ribulose 1-phosphate (R04420, EC 5.3.1.23). Catalysed by methylthioribose-1-phosphate isomerase: OM33_15835.
Step 7: S-Methyl-5-thio-D-ribulose 1-phosphate <=> 2,3-Diketo-5-methylthiopentyl-1-phosphate. S-Methyl-5-thio-D-ribulose 1-phosphate <=> 2,3-Diketo-5-methylthiopentyl-1-phosphate + H2O (R07392, EC 4.2.1.109). Catalysed by methylthioribulose-1-phosphate dehydratase: OM33_15850.
Step 8: 2,3-Diketo-5-methylthiopentyl-1-phosphate <=> 2-Hydroxy-3-keto-5-methylthiopentenyl-1-phosphate. Reaction R07393. No gene is listed for this step.
Step 9: 2-Hydroxy-3-keto-5-methylthiopentenyl-1-phosphate <=> 1,2-Dihydroxy-5-(methylthio)pent-1-en-3-one. Reaction R07394. No gene is listed for this step.
  Alternative to steps 8-9: 2,3-Diketo-5-methylthiopentyl-1-phosphate <=> 1,2-Dihydroxy-5-(methylthio)pent-1-en-3-one. 2,3-Diketo-5-methylthiopentyl-1-phosphate + H2O <=> 1,2-Dihydroxy-5-(methylthio)pent-1-en-3-one + Orthophosphate (R07395, EC 3.1.3.77). Catalysed by enolase-phosphatase E1: OM33_15845.
Step 10: 1,2-Dihydroxy-5-(methylthio)pent-1-en-3-one <=> 4-Methylthio-2-oxobutanoic acid. 1,2-Dihydroxy-5-(methylthio)pent-1-en-3-one + Oxygen <=> 4-Methylthio-2-oxobutanoic acid + Formate (R07364, EC 1.13.11.54). Catalysed by 1,2-dihydroxy-3-keto-5-methylthiopentene dioxygenase: OM33_15840.
Step 11: 4-Methylthio-2-oxobutanoic acid => L-Methionine. Reaction R07396 or R12507. No gene is listed for this step.

KDO2-lipid A biosynthesis, Raetz pathway, LpxL-LpxM type (module M00060, partly present):
Step 1: UDP-N-acetyl-alpha-D-glucosamine <=> UDP-3-O-(3-hydroxytetradecanoyl)-N-acetylglucosamine. (3R)-3-Hydroxytetradecanoyl-[acyl-carrier protein] + UDP-N-acetyl-alpha-D-glucosamine <=> Acyl-carrier protein + UDP-3-O-(3-hydroxytetradecanoyl)-N-acetylglucosamine (R04567, EC 2.3.1.129). Catalysed by UDP-N-acetylglucosamine acyltransferase: OM33_12765.
Step 2: UDP-3-O-(3-hydroxytetradecanoyl)-N-acetylglucosamine <=> UDP-3-O-(3-hydroxytetradecanoyl)-D-glucosamine. UDP-3-O-(3-hydroxytetradecanoyl)-N-acetylglucosamine + H2O <=> UDP-3-O-(3-hydroxytetradecanoyl)-D-glucosamine + Acetate (R04587, EC 3.5.1.108). Catalysed by UDP-3-O-[3-hydroxymyristoyl] N-acetylglucosamine deacetylase: lpxC (OM33_04915).
Step 3: UDP-3-O-(3-hydroxytetradecanoyl)-D-glucosamine <=> UDP-2,3-bis(3-hydroxytetradecanoyl)glucosamine. UDP-3-O-(3-hydroxytetradecanoyl)-D-glucosamine + (3R)-3-Hydroxytetradecanoyl-[acyl-carrier protein] <=> UDP-2,3-bis(3-hydroxytetradecanoyl)glucosamine + Acyl-carrier protein (R04550, EC 2.3.1.191). Catalysed by UDP-3-O-[3-hydroxymyristoyl] glucosamine N-acyltransferase: OM33_12775.
Step 4: UDP-2,3-bis(3-hydroxytetradecanoyl)glucosamine <=> Lipid X. UDP-2,3-bis(3-hydroxytetradecanoyl)glucosamine + H2O <=> UMP + Lipid X (R04549, EC 3.6.1.54). Catalysed by UDP-2,3-diacylglucosamine hydrolase: OM33_12990.
Step 5: UDP-2,3-bis(3-hydroxytetradecanoyl)glucosamine + Lipid X <=> Lipid A disaccharide. UDP-2,3-bis(3-hydroxytetradecanoyl)glucosamine + Lipid X <=> UDP + Lipid A disaccharide (R04606, EC 2.4.1.182). Catalysed by lipid-A-disaccharide synthase: lpxB (OM33_12760).
Step 6: Lipid A disaccharide <=> 2,3,2'3'-Tetrakis(3-hydroxytetradecanoyl)-D-glucosaminyl-1,6-beta-D-glucosamine 1,4'-bisphosphate. ATP + Lipid A disaccharide <=> ADP + 2,3,2'3'-Tetrakis(3-hydroxytetradecanoyl)-D-glucosaminyl-1,6-beta-D-glucosamine 1,4'-bisphosphate (R04657, EC 2.7.1.130). Catalysed by tetraacyldisaccharide 4'-kinase: OM33_11005.
Step 7: 2,3,2'3'-Tetrakis(3-hydroxytetradecanoyl)-D-glucosaminyl-1,6-beta-D-glucosamine 1,4'-bisphosphate <=> 3-Deoxy-D-manno-octulosonyl-lipid IV(A). 2,3,2'3'-Tetrakis(3-hydroxytetradecanoyl)-D-glucosaminyl-1,6-beta-D-glucosamine 1,4'-bisphosphate + CMP-3-deoxy-D-manno-octulosonate <=> 3-Deoxy-D-manno-octulosonyl-lipid IV(A) + CMP (R04658, EC 2.4.99.12). Catalysed by 3-deoxy-D-manno-octulosonic-acid transferase: OM33_06525.
Step 8: 3-Deoxy-D-manno-octulosonyl-lipid IV(A) <=> KDO2-lipid IVA. 3-Deoxy-D-manno-octulosonyl-lipid IV(A) + CMP-3-deoxy-D-manno-octulosonate <=> KDO2-lipid IVA + CMP (R05074, EC 2.4.99.13). Catalysed by 3-deoxy-D-manno-octulosonic-acid transferase: OM33_06525.
Step 9: KDO2-lipid IVA <=> Lauroyl-KDO2-lipid IV(A). Dodecanoyl-[acyl-carrier protein] + KDO2-lipid IVA <=> Lauroyl-KDO2-lipid IV(A) + Acyl-carrier protein (R05146, EC 2.3.1.241). Catalysed by Kdo2-lipid IVA lauroyltransferase/acyltransferase: OM33_13695.
Step 10: Lauroyl-KDO2-lipid IV(A) <=> KDO2-lipid A. Reaction R05075. No gene is listed for this step.

Cobalamin biosynthesis, cobyrinate a,c-diamide => cobalamin (module M00122, partly present):
Step 1: Cob(II)yrinate a,c diamide <=> Adenosyl cobyrinate a,c diamide. 2 ATP + 2 Cob(II)yrinate a,c diamide + [Reduced NADPH---hemoprotein reductase] <=> 2 Triphosphate + 2 Adenosyl cobyrinate a,c diamide + [Oxidized NADPH---hemoprotein reductase] (R12184, EC 2.5.1.17). Catalysed by cob(I)alamin adenosyltransferase: OM33_10075.
Step 2: Adenosyl cobyrinate a,c diamide <=> Adenosyl cobyrinate hexaamide. Adenosyl cobyrinate a,c diamide + 4 L-Glutamine + 4 ATP + 4 H2O <=> Adenosyl cobyrinate hexaamide + 4 L-Glutamate + 4 Orthophosphate + 4 ADP (R05225, EC 6.3.5.10). Catalysed by adenosylcobyric acid synthase: OM33_18330.
Step 3: Adenosyl cobyrinate hexaamide <=> Adenosyl cobinamide. ATP + Adenosyl cobyrinate hexaamide + (R)-1-Aminopropan-2-ol <=> ADP + Orthophosphate + Adenosyl cobinamide (R07302, EC 6.3.1.10). Catalysed by adenosylcobinamide-phosphate synthase: OM33_13270.
Step 4: Adenosyl cobinamide <=> Adenosyl cobinamide phosphate. Adenosyl cobinamide + ATP <=> Adenosyl cobinamide phosphate + ADP (R05221, EC 2.7.1.156). Catalysed by adenosylcobinamide kinase / adenosylcobinamide-phosphate guanylyltransferase: OM33_10090. Alternatively: Adenosyl cobinamide + GTP <=> Adenosyl cobinamide phosphate + GDP (R06558, EC 2.7.1.156). Catalysed by adenosylcobinamide kinase / adenosylcobinamide-phosphate guanylyltransferase: OM33_10090.
  Alternative to steps 3-4: Adenosyl cobyrinate hexaamide <=> Adenosyl cobinamide phosphate. Adenosyl cobyrinate hexaamide + D-1-Aminopropan-2-ol O-phosphate + ATP <=> Adenosyl cobinamide phosphate + ADP + Orthophosphate (R06529, EC 6.3.1.10). Catalysed by adenosylcobinamide-phosphate synthase: OM33_13270.
Step 5: Adenosyl cobinamide phosphate <=> Adenosine-GDP-cobinamide. Adenosyl cobinamide phosphate + GTP <=> Adenosine-GDP-cobinamide + Diphosphate (R05222, EC 2.7.7.62). Catalysed by adenosylcobinamide kinase / adenosylcobinamide-phosphate guanylyltransferase: OM33_10090.
Step 6: New starting compound: Dimethylbenzimidazole <=> N1-(5-Phospho-alpha-D-ribosyl)-5,6-dimethylbenzimidazole. Nicotinate D-ribonucleotide + Dimethylbenzimidazole <=> Nicotinate + N1-(5-Phospho-alpha-D-ribosyl)-5,6-dimethylbenzimidazole + H+ (R04148, EC 2.4.2.21). Catalysed by nicotinate-nucleotide--dimethylbenzimidazole phosphoribosyltransferase: OM33_10085.
Step 7: N1-(5-Phospho-alpha-D-ribosyl)-5,6-dimethylbenzimidazole <=> alpha-Ribazole. Reaction R04594. No gene is listed for this step.
Step 8: Adenosine-GDP-cobinamide + alpha-Ribazole <=> Cobamide coenzyme. Cobamide coenzyme + GMP <=> Adenosine-GDP-cobinamide + alpha-Ribazole (R05223, EC 2.7.8.26). Catalysed by adenosylcobinamide-GDP ribazoletransferase: OM33_10080.

Reductive citrate cycle (Arnon-Buchanan cycle) (module M00173, partly present):
Step 1: Acetyl-CoA <=> Pyruvate. Reaction R01196 or R10866. No gene is listed for this step.
Step 2: Pyruvate <=> Phosphoenolpyruvate. ATP + Pyruvate + H2O <=> AMP + Phosphoenolpyruvate + Orthophosphate (R00199, EC 2.7.9.2). Catalysed by pyruvate, water dikinase: OM33_19020.
Step 3: Phosphoenolpyruvate <=> Oxaloacetate. Orthophosphate + Oxaloacetate <=> H2O + Phosphoenolpyruvate + CO2 (R00345, EC 4.1.1.31). Catalysed by phosphoenolpyruvate carboxylase: OM33_17210.
Step 4: Oxaloacetate <=> (S)-Malate. Reaction R00342 (OM33_13805), as in step 10 of module M00009.
Step 5: (S)-Malate <=> Fumarate. Reaction R01082 (OM33_09325), as in step 9 of module M00009.
Step 6: Fumarate <=> Succinate. Reaction R02164 (sdhA, sdhB, sdhC, sdhD), as in step 8 of module M00009.
Step 7: Succinate <=> Succinyl-CoA. Reaction R00405 (OM33_10930, sucC), as in step 7 of module M00009.
Step 8: Succinyl-CoA <=> 2-Oxoglutarate. Reaction R01197. No gene is listed for this step.
Step 9: 2-Oxoglutarate <=> Isocitrate. Reaction R00267 (OM33_10250, OM33_10360), as in step 3 of module M00009.
Step 10: Isocitrate <=> cis-Aconitate. Reaction R01900 (OM33_17740), as in step 2 of module M00009.
Step 11: cis-Aconitate <=> Citrate. Reaction R01325 (OM33_17740), as in step 2 of module M00009.
Step 12: Citrate <=> (3S)-Citryl-CoA. Reaction R01322. No gene is listed for this step.
Step 13: (3S)-Citryl-CoA <=> Oxaloacetate + Acetyl-CoA. Reaction R00354. No gene is listed for this step.

C5 isoprenoid biosynthesis, non-mevalonate pathway (module M00096, partly present):
Step 1: D-Glyceraldehyde 3-phosphate + Pyruvate <=> 1-Deoxy-D-xylulose 5-phosphate. Pyruvate + D-Glyceraldehyde 3-phosphate <=> 1-Deoxy-D-xylulose 5-phosphate + CO2 (R05636, EC 2.2.1.7). Catalysed by 1-deoxy-D-xylulose-5-phosphate synthase: OM33_13550.
Step 2: 1-Deoxy-D-xylulose 5-phosphate <=> 2-C-Methyl-D-erythritol 4-phosphate. 2-C-Methyl-D-erythritol 4-phosphate + NADP+ <=> 1-Deoxy-D-xylulose 5-phosphate + NADPH + H+ (R05688, EC 1.1.1.267). Catalysed by 1-deoxy-D-xylulose-5-phosphate reductoisomerase: OM33_12795.
Step 3: 2-C-Methyl-D-erythritol 4-phosphate <=> 4-(Cytidine 5'-diphospho)-2-C-methyl-D-erythritol. 2-C-Methyl-D-erythritol 4-phosphate + CTP <=> 4-(Cytidine 5'-diphospho)-2-C-methyl-D-erythritol + Diphosphate (R05633, EC 2.7.7.60). Catalysed by 2-C-methyl-D-erythritol 4-phosphate cytidylyltransferase: OM33_06115.
Step 4: 4-(Cytidine 5'-diphospho)-2-C-methyl-D-erythritol <=> 2-Phospho-4-(cytidine 5'-diphospho)-2-C-methyl-D-erythritol. 4-(Cytidine 5'-diphospho)-2-C-methyl-D-erythritol + ATP <=> 2-Phospho-4-(cytidine 5'-diphospho)-2-C-methyl-D-erythritol + ADP (R05634, EC 2.7.1.148). Catalysed by 4-diphosphocytidyl-2-C-methyl-D-erythritol kinase: OM33_17965.
Step 5: 2-Phospho-4-(cytidine 5'-diphospho)-2-C-methyl-D-erythritol <=> 2-C-Methyl-D-erythritol 2,4-cyclodiphosphate. 2-Phospho-4-(cytidine 5'-diphospho)-2-C-methyl-D-erythritol <=> 2-C-Methyl-D-erythritol 2,4-cyclodiphosphate + CMP (R05637, EC 4.6.1.12). Catalysed by 2-C-methyl-D-erythritol 2,4-cyclodiphosphate synthase: ispF (OM33_06120).
Step 6: 2-C-Methyl-D-erythritol 2,4-cyclodiphosphate <=> 1-Hydroxy-2-methyl-2-butenyl 4-diphosphate. 2-C-Methyl-D-erythritol 2,4-cyclodiphosphate + 2 Reduced ferredoxin <=> 1-Hydroxy-2-methyl-2-butenyl 4-diphosphate + H2O + 2 Oxidized ferredoxin (R08689, EC 1.17.7.1). Catalysed by (E)-4-hydroxy-3-methylbut-2-enyl-diphosphate synthase: OM33_06420. Alternatively: 1-Hydroxy-2-methyl-2-butenyl 4-diphosphate + H2O + Oxidized flavodoxin <=> 2-C-Methyl-D-erythritol 2,4-cyclodiphosphate + Reduced flavodoxin (R10859, EC 1.17.7.3). Catalysed by (E)-4-hydroxy-3-methylbut-2-enyl-diphosphate synthase: OM33_06420.
Step 7: 1-Hydroxy-2-methyl-2-butenyl 4-diphosphate <=> Isopentenyl diphosphate. 1-Hydroxy-2-methyl-2-butenyl 4-diphosphate + 2 Reduced ferredoxin + 2 H+ <=> Isopentenyl diphosphate + 2 Oxidized ferredoxin + H2O (R05884, EC 1.17.7.4). Catalysed by 4-hydroxy-3-methylbut-2-en-1-yl diphosphate reductase: ispH (OM33_07495).
Step 8: Isopentenyl diphosphate <=> Dimethylallyl diphosphate. Reaction R01123. No gene is listed for this step.

Pimeloyl-ACP biosynthesis, BioC-BioH pathway, malonyl-ACP => pimeloyl-ACP (module M00572, partly present):
Step 1: Malonyl-[acyl-carrier protein] <=> Malonyl-[acp] methyl ester. S-Adenosyl-L-methionine + Malonyl-[acyl-carrier protein] <=> S-Adenosyl-L-homocysteine + Malonyl-[acp] methyl ester (R09543, EC 2.1.1.197). Catalysed by malonyl-CoA O-methyltransferase: OM33_10525.
Step 2: Malonyl-[acp] methyl ester <=> 3-Ketoglutaryl-[acp] methyl ester. Malonyl-[acp] methyl ester + Malonyl-[acyl-carrier protein] <=> 3-Ketoglutaryl-[acp] methyl ester + CO2 + Acyl-carrier protein (R10115, EC 2.3.1.179, 2.3.1.41). Catalysed by 3-oxoacyl-[acyl-carrier-protein] synthase I: OM33_13050, OM33_19540; 3-oxoacyl-[acyl-carrier-protein] synthase II: OM33_11380, OM33_19525.
Step 3: 3-Ketoglutaryl-[acp] methyl ester <=> 3-Hydroxyglutaryl-[acp] methyl ester. 3-Ketoglutaryl-[acp] methyl ester + NADPH + H+ <=> 3-Hydroxyglutaryl-[acp] methyl ester + NADP+ (R10116, EC 1.1.1.100). Catalysed by 3-oxoacyl-[acyl-carrier protein] reductase: fabG.
Step 4: 3-Hydroxyglutaryl-[acp] methyl ester <=> Enoylglutaryl-[acp] methyl ester. 3-Hydroxyglutaryl-[acp] methyl ester <=> Enoylglutaryl-[acp] methyl ester + H2O (R10117, EC 4.2.1.59). Catalysed by 3-hydroxyacyl-[acyl-carrier-protein] dehydratase: OM33_12770.
Step 5: Enoylglutaryl-[acp] methyl ester <=> Glutaryl-[acp] methyl ester. Reaction R10118. No gene is listed for this step.
Step 6: Glutaryl-[acp] methyl ester <=> 3-Ketopimeloyl-[acp] methyl ester. Glutaryl-[acp] methyl ester + Malonyl-[acyl-carrier protein] <=> 3-Ketopimeloyl-[acp] methyl ester + CO2 + Acyl-carrier protein (R10119, EC 2.3.1.179, 2.3.1.41). Catalysed by 3-oxoacyl-[acyl-carrier-protein] synthase I: OM33_13050, OM33_19540; 3-oxoacyl-[acyl-carrier-protein] synthase II: OM33_11380, OM33_19525.
Step 7: 3-Ketopimeloyl-[acp] methyl ester <=> 3-Hydroxypimeloyl-[acp] methyl ester. 3-Ketopimeloyl-[acp] methyl ester + NADPH + H+ <=> 3-Hydroxypimeloyl-[acp] methyl ester + NADP+ (R10120, EC 1.1.1.100). Catalysed by 3-oxoacyl-[acyl-carrier protein] reductase: fabG.
Step 8: 3-Hydroxypimeloyl-[acp] methyl ester <=> Enoylpimeloyl-[acp] methyl ester. 3-Hydroxypimeloyl-[acp] methyl ester <=> Enoylpimeloyl-[acp] methyl ester + H2O (R10121, EC 4.2.1.59). Catalysed by 3-hydroxyacyl-[acyl-carrier-protein] dehydratase: OM33_12770.
Step 9: Enoylpimeloyl-[acp] methyl ester <=> Pimeloyl-[acyl-carrier protein] methyl ester. Reaction R10122. No gene is listed for this step.
Step 10: Pimeloyl-[acyl-carrier protein] methyl ester <=> Pimeloyl-[acyl-carrier protein]. Pimeloyl-[acyl-carrier protein] methyl ester + H2O <=> Pimeloyl-[acyl-carrier protein] + Methanol (R09725, EC 3.1.1.85). Catalysed by pimeloyl-[acyl-carrier protein] methyl ester esterase: OM33_02255.

Thiamine biosynthesis, prokaryotes, AIR (+ DXP/glycine) => TMP/TPP (module M00895, partly present):
Step 1: Sulfur-carrier protein <=> Adenylyl-[sulfur-carrier protein]. Reaction R07459. No gene is listed for this step.
Step 2: Adenylyl-[sulfur-carrier protein] <=> Thiocarboxy-[sulfur-carrier protein]. [Enzyme]-S-sulfanylcysteine + Adenylyl-[sulfur-carrier protein] + Reduced acceptor <=> AMP + Thiocarboxy-[sulfur-carrier protein] + [Enzyme]-cysteine + Acceptor (R07461, EC 2.8.1.4). Catalysed by tRNA uracil 4-sulfurtransferase: OM33_00895.
Step 3: New starting compound: Glycine <=> Iminoglycine. Glycine + Oxygen <=> Iminoglycine + Hydrogen peroxide (R07463, EC 1.4.3.19). Catalysed by glycine oxidase: OM33_05285.
Step 4: 1-Deoxy-D-xylulose 5-phosphate + Iminoglycine + Thiocarboxy-[sulfur-carrier protein] <=> 2-[(2R,5Z)-2-Carboxy-4-methylthiazol-5(2H)-ylidene]ethyl phosphate. 1-Deoxy-D-xylulose 5-phosphate + Iminoglycine + Thiocarboxy-[sulfur-carrier protein] <=> 2-[(2R,5Z)-2-Carboxy-4-methylthiazol-5(2H)-ylidene]ethyl phosphate + Sulfur-carrier protein + 2 H2O (R10247, EC 2.8.1.10). Catalysed by thiazole synthase: OM33_05295.
Step 5: 2-[(2R,5Z)-2-Carboxy-4-methylthiazol-5(2H)-ylidene]ethyl phosphate <=> 2-(2-Carboxy-4-methylthiazol-5-yl)ethyl phosphate. Reaction R09977. No gene is listed for this step.
Step 6: New starting compound: Aminoimidazole ribotide <=> 4-Amino-2-methyl-5-(phosphooxymethyl)pyrimidine. Aminoimidazole ribotide + S-Adenosyl-L-methionine <=> 4-Amino-2-methyl-5-(phosphooxymethyl)pyrimidine + 5'-Deoxyadenosine + L-Methionine + Formate + CO (R03472, EC 4.1.99.17). Catalysed by phosphomethylpyrimidine synthase: OM33_05280.
Step 7: 4-Amino-2-methyl-5-(phosphooxymethyl)pyrimidine <=> 4-Amino-5-hydroxymethyl-2-methylpyrimidine diphosphate. ATP + 4-Amino-2-methyl-5-(phosphooxymethyl)pyrimidine <=> ADP + 4-Amino-5-hydroxymethyl-2-methylpyrimidine diphosphate (R04509, EC 2.7.4.7). Catalysed by hydroxymethylpyrimidine kinase / phosphomethylpyrimidine kinase / thiamine-phosphate diphosphorylase: OM33_05300.
Step 8: 4-Amino-5-hydroxymethyl-2-methylpyrimidine diphosphate + 2-(2-Carboxy-4-methylthiazol-5-yl)ethyl phosphate <=> Thiamin monophosphate. 4-Amino-5-hydroxymethyl-2-methylpyrimidine diphosphate + 2-(2-Carboxy-4-methylthiazol-5-yl)ethyl phosphate <=> Thiamin monophosphate + Diphosphate + CO2 (R10712, EC 2.5.1.3). Catalysed by hydroxymethylpyrimidine kinase / phosphomethylpyrimidine kinase / thiamine-phosphate diphosphorylase: OM33_05300.
Step 9: Thiamin monophosphate <=> Thiamin diphosphate. ATP + Thiamin monophosphate <=> ADP + Thiamin diphosphate (R00617, EC 2.7.4.16). Catalysed by thiamine-monophosphate kinase: OM33_13565.

PreQ1 biosynthesis, GTP => 7-Aminomethyl-7-deazaguanine (module M00988, partly present):
Step 1: GTP <=> Formamidopyrimidine nucleoside triphosphate. Reaction R00428 (OM33_02960, folE), as in step 1 of module M00126.
Step 2: Formamidopyrimidine nucleoside triphosphate <=> 2,5-Diaminopyrimidine nucleoside triphosphate. Reaction R05046 (OM33_02960, folE), as in step 2 of module M00126.
